Pathway: Biosynthesis of various plant secondary metabolites - Allobosea sp. NBC_00550
KEGG pathway bow00999
Organism: Allobosea sp. NBC_00550 (Prokaryotes > Bacteria > Alphaproteobacteria > Allobosea)
The steps and any description are KEGG's general ones. This genome's genes are matched to them by orthology.
Only part of this genome's gene assignments is listed here.
Class: Metabolism > Biosynthesis of other secondary metabolites

[Reactions]
- L-Methionine => S-Adenosyl-L-methionine. Orthophosphate + Diphosphate + S-Adenosyl-L-methionine <=> ATP + L-Methionine + H2O (R00177, EC 2.5.1.6). Catalysed by S-adenosylmethionine synthetase: metK (NWE53_19230).
